KEGG-1 (Salb-GEM): Novobiocin biosynthesis
Organism: Streptomyces albus J1074
4 reactions and 12 genes.

reaction | equation | compartment | EC | gene rule | PMID
L-tyrosine:2-oxoglutarate aminotransferase | 2-Oxoglutarate + L-Tyrosine ⇌ L-Glutamate + 3-(4-Hydroxyphenyl)pyruvate | system | 2.6.1.1, 2.6.1.5, 2.6.1.9, 2.6.1.57 | WP_003948665.1 or WP_003949442.1 or WP_015508032.1 or WP_015508069.1 | -
Prephenate:NAD+ oxidoreductase(decarboxylating) | NAD+ + Prephenate ⇌ NADH + CO2 + H+ + 3-(4-Hydroxyphenyl)pyruvate | system | 1.3.1.12 | WP_003947325.1 | -
L-proline:[peptidyl-carrier protein] ligase (AMP-forming) | ATP + L-Proline + Peptidyl-carrier protein ⇌ Diphosphate + AMP + L-Prolyl-[pcp] | system | 6.2.1.53 | WP_015507662.1 or WP_106432096.1 or WP_041826607.1 or WP_015507663.1 or WP_015507581.1 | -
rxn07154 | ATP + L-Tyrosine + Peptidyl-carrier protein ⇌ Diphosphate + AMP + L-Tyrosyl-[pcp] | system | - | WP_015507662.1 or WP_106432096.1 or WP_041826607.1 or WP_015507663.1 or WP_003951361.1 or WP_015507581.1 or WP_015507661.1 | -